One subsystem of AGORA2 Escherichia coli DEC13C, a genome-scale metabolic model of Escherichia coli DEC13C, version 2.01: 8 reactions and 12 genes.

reaction | equation | compartment | EC | gene rule | PMID
2-Dehydro-3-deoxy-L-arabinonate hydro-lyase | 2-Dehydro-3-deoxy-L-pentonate → 2,5-Dioxopentanoate + H2O | cytosol | 4.2.1.43 | BC76_RS12540 or WP_001140913.1 or BC76_RS12615 or WP_000048190.1 | -
L-ascorbate 6-phosphate lactonase | L-ascorbate-6-phosphate + H2O → 3-keto-L-gulonate-6-phosphate + H+ | cytosol | 3.1.1.- | BC76_RS00975 | -
galactarate dehydratase | D-Galactarate → 5-Dehydro-4-deoxy-D-glucarate + H2O | cytosol | 4.2.1.42 | BC76_RS06950 or (BC76_RS03515 or WP_001226604.1) | -
5-dehydro-4-deoxyglucarate aldolase | 5-Dehydro-4-deoxy-D-glucarate → 2-Hydroxy-3-oxopropanoate + Pyruvate | cytosol | 4.1.2.20 | BC76_RS06965 | -
2-dehydro-3-deoxyglucarate aldolase (EC 4.1.2.20) | 2-Hydroxy-3-oxopropanoate + Pyruvate ⇌ 2-Dehydro-3-deoxy-D-glucarate | cytosol | 4.1.2.20 | BC76_RS06965 | -
glucarate dehydratase | D-glucarate(2-) → 5-Dehydro-4-deoxy-D-glucarate + H2O | cytosol | 4.2.1.40 | BC76_RS08895 or WP_000098237.1 | -
D-glucarate hydro-lyase | D-glucarate(2-) → 2-Dehydro-3-deoxy-D-glucarate + H2O | cytosol | 4.2.1.40 | BC76_RS08895 or WP_000098237.1 | -
L-Gulono-1,4-lactone lactonohydrolase | L-gulono-1,4-lactone + H2O ⇌ L-gulonate + H+ | cytosol | - | WP_000635545.1 | -

Subsystem: Ascorbate and aldarate metabolism